One subsystem of v4.1.2 (Halion1/dFBA-Y.lipo), a genome-scale metabolic model of Yarrowia lipolytica: 3 reactions and 3 genes.

- ATP + L-aspartate -> 4-phospho-L-aspartate + ADP in the cytoplasm. aspartate kinase (EC 2.7.2.4), encoded by YALI0D11704g. PMID 9315655. KEGG R00480. Reaction included due to orthology and bidirectional BLAST with S. cerevisiae gene, added by getModelFromHomology
- 4-phospho-L-aspartate + H+ + NADPH -> L-aspartate 4-semialdehyde + NADP(+) + phosphate in the cytoplasm. aspartate-semialdehyde dehydrogenase (EC 1.2.1.11), encoded by YALI0D13596g. PMID 2570346. KEGG R02291. Reaction included due to orthology and bidirectional BLAST with S. cerevisiae gene, added by getModelFromHomology
- ATP + H+ + sulphate -> 5'-adenylyl sulfate + diphosphate in the cytoplasm. sulfate adenylyltransferase (EC 2.7.7.4), encoded by YALI0B08184g. PMID 197388. KEGG R00529. Reaction included due to orthology and bidirectional BLAST with S. cerevisiae gene, added by getModelFromHomology

Subsystem: Monobactam biosynthesis